One subsystem of B_longum_NCC2705 (cumbof/muODE), a genome-scale metabolic model of an organism or community that the file does not name: 8 reactions and 2 genes.

1. Acetoin:NAD+ oxidoreductase, EC 1.1.1.303
   NAD + ACTN <-> H+ + NADH + DTYL  (cytosol)
   Genes: NC_004307_2_376
   KEGG R02343; MetaNetX MNXR107452

2. pyruvate:pyruvate acetaldehydetransferase (decarboxylating), EC 2.2.1.6
   2 Pyruvate + H+ -> CO2 + ALCTT  (cytosol)
   Genes: NC_004307_2_1018
   KEGG R00006; MetaNetX MNXR106335

3. 2-Acetolactate pyruvate-lyase (carboxylating), EC 2.2.1.6
   ALCTT + TPP <-> Pyruvate + 2-Hydroxyethyl-ThPP  (cytosol)
   Genes: NC_004307_2_1018
   KEGG R03050; MetaNetX MNXR107912

4. pyruvate:thiamin diphosphate acetaldehydetransferase (decarboxylating), EC 2.2.1.6
   Pyruvate + H+ + TPP -> CO2 + 2-Hydroxyethyl-ThPP  (cytosol)
   Genes: NC_004307_2_1018
   KEGG R00014; MetaNetX MNXR102428

5. (S)-2-Aceto-2-hydroxybutanoate pyruvate-lyase (carboxylating), EC 2.2.1.6
   2-Hydroxyethyl-ThPP + 2-Oxobutyrate <-> TPP + 2-Aceto-2-hydroxybutanoate  (cytosol)
   Genes: NC_004307_2_1018

6. (S)-2-Acetolactate pyruvate-lyase (carboxylating), EC 2.2.1.6
   TPP + (2S)-2-hydroxy-2-methyl-3-oxobutanoate <-> Pyruvate + 2-Hydroxyethyl-ThPP  (cytosol)
   Genes: NC_004307_2_1018

7. pyruvate:2-oxobutanoate acetaldehydetransferase (decarboxylating), EC 2.2.1.6
   Pyruvate + H+ + 2-Oxobutyrate -> CO2 + 2-Aceto-2-hydroxybutanoate  (cytosol)
   Genes: NC_004307_2_1018

8. pyruvate:pyruvate acetaldehydetransferase (decarboxylating), EC 2.2.1.6
   2 Pyruvate + H+ -> CO2 + (2S)-2-hydroxy-2-methyl-3-oxobutanoate  (cytosol)
   Genes: NC_004307_2_1018

Genes: NC_004307_2_1018, NC_004307_2_376

Subsystem: pyruvate fermentation to (S)-acetoin